One subsystem of Path2Models BMID000000142210, a genome-scale metabolic model of Pantoea ananatis (strain AJ13355): 41 reactions and 33 genes.
The model assigns no subsystems; reactions are grouped by the KEGG pathway of their KEGG reaction, so a group may be only a fragment of its pathway. Arrows are two-way because the pipeline did not curate directions.

1. ATP:L-aspartate 4-phosphotransferase, EC 2.7.2.4
   ATP + L-aspartate(1-) <=> 4-phosphonato-L-aspartic acid(2-) + ADP  (intracellular)
   Genes: PAJ_0001 or PAJ_3066 or PAJ_3407

2. L-Aspartate-4-semialdehyde:NADP+ oxidoreductase (phosphorylating), EC 1.2.1.11
   H(+) + 4-phosphonato-L-aspartic acid(2-) + NADPH <=> L-aspartate 4-semialdehyde + NADP(+) + phosphate  (intracellular)
   Genes: PAJ_2926

3. L-Homoserine:NAD+ oxidoreductase, EC 1.1.1.3
   H(+) + NADH(2-) + L-aspartate 4-semialdehyde <=> L-homoserine zwitterion + NAD(+)  (intracellular)
   Genes: PAJ_0001 or PAJ_3066

4. L-homoserine:NADP+ oxidoreductase, EC 1.1.1.3
   H(+) + L-aspartate 4-semialdehyde + NADPH <=> L-homoserine zwitterion + NADP(+)  (intracellular)
   Genes: PAJ_0001 or PAJ_3066

5. Succinyl-CoA:L-homoserine O-succinyltransferase, EC 2.3.1.46
   CoA + O-succinyl-L-homoserinate(1-) <=> L-homoserine zwitterion + succinyl-CoA(5-)  (intracellular)
   Genes: PAJ_3392

6. S-methyl-5-thio-D-ribulose-1-phosphate hydro-lyase, EC 4.2.1.109
   H2O + 5-(methylsulfanyl)-2,3-dioxopentyl phosphate(2-) <=> S-methyl-5-thio-D-ribulose 1-phosphate(2-)  (intracellular)
   Genes: PAJ_0206

7. 5-Methylthio-5-deoxy-D-ribose-1-phosphate ketol-isomerase, EC 5.3.1.23
   S-methyl-5-thio-alpha-D-ribose 1-phosphate(2-) <=> S-methyl-5-thio-D-ribulose 1-phosphate(2-)  (intracellular)
   Genes: PAJ_0209

8. ATP:S5-methyl-5-thio-D-ribose 1-phosphotransferase, EC 2.7.1.100
   H(+) + S-methyl-5-thio-alpha-D-ribose 1-phosphate(2-) + ADP <=> ATP + 5-S-methyl-5-thio-alpha-D-ribofuranose  (intracellular)
   Genes: PAJ_0210

9. Methylthioadenosine methylthioribohydrolase, EC 3.2.2.16, 3.2.2.9
   adenine + 5-S-methyl-5-thio-alpha-D-ribofuranose <=> 5'-S-methyl-5'-thioadenosine + H2O  (intracellular)
   Genes: PAJ_0130

10. S-adenosylmethioninamine:putrescine 3-aminopropyltransferase, EC 2.5.1.16
   H(+) + spermidine(3+) + 5'-S-methyl-5'-thioadenosine <=> putrescine + S-adenosylmethioninaminium  (intracellular)
   Genes: PAJ_0104

11. S-adenosyl-L-methionine carboxy-lyase [(5-deoxy-5-adenosyl)(3-aminopropyl)methylsulfonium-forming], EC 4.1.1.50
   H(+) + S-adenosyl-L-methionine <=> CO(2) + S-adenosylmethioninaminium  (intracellular)
   Genes: PAJ_0103

12. S-adenosylmethioninamine:spermidine 3-aminopropyltransferase, EC 2.5.1.16, 2.5.1.22
   H(+) + 5'-S-methyl-5'-thioadenosine + spermine(4+) <=> spermidine(3+) + S-adenosylmethioninaminium  (intracellular)
   Genes: PAJ_0104

13. L-cystathionine L-homocysteine-lyase (deaminating; pyruvate-forming), EC 4.4.1.8
   H2O + L-cystathionine dizwitterion <=> homocysteine zwitterion + NH4(+) + pyruvate  (intracellular)
   Genes: PAJ_1529 or PAJ_2597

14. 5-Methyltetrahydrofolate:L-homocysteine S-methyltransferase, EC 2.1.1.13, 2.1.1.14
   L-methionine zwitterion + (6S)-5,6,7,8-tetrahydrofolate <=> homocysteine zwitterion + 5-methyltetrahydrofolate(2-)  (intracellular)
   Genes: PAJ_3401 or PAJ_0281 or PAJ_0967 or PAJ_2259 or PAJ_3346

15. 5-Methyltetrahydropteroyltri-L-glutamate:L-homocysteine S-methyltransferase, EC 2.1.1.14
   homocysteine zwitterion + 5-methyltetrahydropteroyltri-L-glutamate(4-) <=> tetrahydropteroyltri-L-glutamate(4-) + L-methionine zwitterion  (intracellular)
   Genes: PAJ_0281 or PAJ_0967 or PAJ_3346 or PAJ_2259 or PAJ_3401

16. R07396, EC 2.6.1.2, 2.6.1.42, 2.6.1.5, 2.6.1.57, 2.6.1.6, 2.6.1.73
   4-methylthio-2-oxobutanoate + L-glutamate <=> 2-oxoglutarate + L-methionine zwitterion  (intracellular)
   Genes: PAJ_3427

17. ATP:L-methionine S-adenosyltransferase, EC 2.5.1.6
   H2O + ATP + L-methionine zwitterion <=> diphosphate(3-) + S-adenosyl-L-methionine + phosphate  (intracellular)
   Genes: PAJ_2437

18. S-Adenosyl-L-methionine:DNA (cytosine-5-)-methyltransferase, EC 2.1.1.37
   H(+) + a DNA 5-methylcytosine + S-adenosyl-L-homocysteine <=> DNA-Cytosines + S-adenosyl-L-methionine  (intracellular)
   Genes: PAJ_1628

19. S-Adenosyl-L-methionine:L-homocysteine S-methyltransferase, EC 2.1.1.-, 2.1.1.10
   H(+) + S-adenosyl-L-homocysteine + L-methionine zwitterion <=> homocysteine zwitterion + S-adenosyl-L-methionine  (intracellular)
   Genes: PAJ_2259 or PAJ_0281 or PAJ_0967 or PAJ_3346 or PAJ_3401

20. S-(5-deoxy-D-ribos-5-yl)-L-homocysteine homocysteine-lyase [(4S)-4,5-dihydroxypentan-2,3-dione-forming], EC 4.4.1.21
   homocysteine zwitterion + (S)-4,5-dihydroxypentane-2,3-dione <=> S-(5-deoxy-D-ribos-5-yl)-L-homocysteine zwitterion  (intracellular)
   Genes: PAJ_2302

21. S-Adenosyl-L-homocysteine homocysteinylribohydrolase, EC 3.2.2.9
   adenine + S-(5-deoxy-D-ribos-5-yl)-L-homocysteine zwitterion <=> S-adenosyl-L-homocysteine + H2O  (intracellular)
   Genes: PAJ_0130

22. O4-succinyl-L-homoserine:hydrogen sulfide S-(3-amino-3-carboxypropyl)transferase, EC 2.5.1.-, 2.5.1.48, 4.2.99.9
   O-succinyl-L-homoserinate(1-) + hydrogen sulfide <=> homocysteine zwitterion + succinate(2-)  (intracellular)
   Genes: PAJ_3067

23. O-acetyl-L-homoserine acetate-lyase (L-homocysteine forming), EC 2.5.1.49
   H(+) + thioredoxin + trioxidosulfanidosulfate(1-) + O-acetyl-L-homoserine zwitterion <=> homocysteine zwitterion + thioredoxin disulfide + acetate + HSO(3)(-)  (intracellular)
   Genes: PAJ_3067

24. O3-acetyl-L-serine:hydrogen-sulfide 2-amino-2-carboxyethyltransferase, EC 2.5.1.47, 2.5.1.49, 2.5.1.65, 4.2.99.8
   acetate + L-cysteine zwitterion <=> O-acetyl-L-serine zwitterion + hydrogen sulfide  (intracellular)
   Genes: PAJ_0331 or PAJ_2047 or PAJ_2053

25. acetyl-CoA:L-serine O-acetyltransferase, EC 2.3.1.30
   CoA + O-acetyl-L-serine zwitterion <=> acetyl-CoA(4-) + L-serine  (intracellular)
   Genes: PAJ_3094

26. L-Serine hydro-lyase, EC 4.3.1.17
   2-aminoacrylic acid + H2O <=> L-serine  (intracellular)
   Genes: PAJ_1461

27. O3-Acetyl-L-serine acetate-lyase (adding hydrogen sulfide), EC 2.5.1.47, 2.5.1.48
   H(+) + S-sulfo-L-cysteine + acetate <=> trioxidosulfanidosulfate(1-) + O-acetyl-L-serine zwitterion  (intracellular)
   Genes: PAJ_2053

28. 3-Mercaptopyruvate:cyanide sulfurtransferase, EC 2.8.1.2
   pyruvate + trioxidosulfanidosulfate(1-) <=> 3-mercaptopyruvate + HSO(3)(-)  (intracellular)
   Genes: PAJ_2152

29. D-cysteine sulfide-lyase (deaminating; pyruvate-forming), EC 4.4.1.15
   H2O + D-cysteine zwitterion <=> H(+) + NH4(+) + pyruvate + hydrogen sulfide  (intracellular)
   Genes: PAJ_1574

30. L-Cysteine hydrogen-sulfide-lyase (deaminating; pyruvate-forming), EC 4.1.99.1, 4.4.1.1, 4.4.1.8
   H2O + L-cysteine zwitterion <=> H(+) + NH4(+) + pyruvate + hydrogen sulfide  (intracellular)
   Genes: PAJ_1529 or PAJ_2597

31. O-acetyl-L-homoserine:hydrogen sulfide S-(3-amino-3-carboxypropyl)transferase, EC 2.5.1.49, 4.2.99.10, 4.2.99.8
   O-acetyl-L-homoserine zwitterion + hydrogen sulfide <=> homocysteine zwitterion + acetate  (intracellular)
   Genes: PAJ_3067

32. O-Acetyl-L-homoserine succinate-lyase (adding cysteine), EC 2.5.1.48, 2.5.1.49, 4.2.99.9
   H(+) + acetate + L-cystathionine dizwitterion <=> L-cysteine zwitterion + O-acetyl-L-homoserine zwitterion  (intracellular)
   Genes: PAJ_3067

33. O-Succinyl-L-homoserine succinate-lyase (adding cysteine), EC 2.5.1.48, 4.2.99.9
   H(+) + succinate(2-) + L-cystathionine dizwitterion <=> L-cysteine zwitterion + O-succinyl-L-homoserinate(1-)  (intracellular)
   Genes: PAJ_3067

34. O-Succinyl-L-homoserine succinate-lyase (deaminating; 2-oxobutanoate-forming), EC 2.5.1.48, 4.2.99.9
   H(+) + H2O + O-succinyl-L-homoserinate(1-) <=> 2 H(+) + NH4(+) + 2-oxobutanoate + succinate(2-)  (intracellular)
   Genes: PAJ_3067

35. L-methionine methanethiol-lyase (deaminating;2-oxobutanoate-forming), EC 4.4.1.11
   H2O + L-methionine zwitterion <=> NH4(+) + 2-oxobutanoate + methanethiol  (intracellular)
   Genes: PAJ_0107

36. L-Cystine L-Cysteine-lyase (deaminating), EC 4.4.1.1, 4.4.1.8
   H2O + L-cystine zwitterion <=> NH4(+) + pyruvate + 3-disulfanyl-L-alanine zwitterion  (intracellular)
   Genes: PAJ_1529 or PAJ_2597

37. L-Methionine:oxygen oxidoreductase (deaminating), EC 1.4.3.2
   H2O + dioxygen + L-methionine zwitterion <=> NH4(+) + hydrogen peroxide + 4-methylthio-2-oxobutanoate  (intracellular)
   Genes: PAJ_3427

38. 1,2-dihydroxy-5-(methylthio)pent-1-en-3-one:oxygen oxidoreductase (formate-forming), EC 1.13.11.54
   H(+) + 4-methylthio-2-oxobutanoate + formate <=> dioxygen + 1,2-dihydroxy-3-keto-5-methylthiopentene  (intracellular)
   Genes: PAJ_0208

39. 1,2-dihydroxy-5-(methylthio)pent-1-en-3-one:oxygen oxidoreductase (formate- and CO-forming), EC 1.13.11.53
   H(+) + dioxygen + 1,2-dihydroxy-3-keto-5-methylthiopentene <=> H(+) + 3-(methylthio)propionate + carbon monoxide(1+) + formate  (intracellular)
   Genes: PAJ_0208

40. 2-hydroxy-5-(methylthio)-3-oxopent-1-enyl phosphate phosphohydrolase, EC 3.1.3.77, 3.1.3.87
   H2O + 5-(methylsulfanyl)-2,3-dioxopentyl phosphate(2-) <=> H(+) + 1,2-dihydroxy-3-keto-5-methylthiopentene + phosphate  (intracellular)
   Genes: PAJ_0207

41. Trimethylaminoacetate:L-homosysteine S-methyltransferase, EC 2.1.1.5
   homocysteine zwitterion + betaine <=> N,N-dimethylglycine zwitterion + L-methionine zwitterion  (intracellular)
   Genes: PAJ_0281 or PAJ_0967 or PAJ_2259 or PAJ_3346 or PAJ_3401

Subsystem: Cysteine and methionine metabolism